AGORA2 Escherichia coli BL21DE3: Aminobenzoate degradation
Organism: Escherichia coli BL21DE3
6 reactions and 6 genes.

- 4-hydroxybenzoate + H+ ⇌ CO2 + Phenol in the cytosol. 4 hydroxybenzoate carboxy lyase phenol forming, encoded by B21_RS21220.
- 4-nitrophenyl phosphate(2-) + H2O → H+ + phosphate + 4-Hydroxynitrobenzene, p-Nitrophenol in the cytosol. 4-Nitrophenyl phosphate phosphohydrolase (EC 3.1.3.1, 3.1.3.2, 3.1.3.41), encoded by WP_001301326.1 or B21_RS01735.
- anthranilate + ATP ⇌ N-Adenylylanthranilate + Diphosphate in the cytosol. ATP:anthranilate N-adenylyltransferase, encoded by B21_RS00860.
- 4-Aminobenzoate + 2 H+ + NADPH + O2 → 4-Aminophenol + CO2 + H2O + NADP+ in the cytosol. 4-aminobenzoate,NADPH:oxygen oxidoreductase (1-hydroxylating, decarboxylating), encoded by B21_RS22285.
- 4-Aminobenzoate + 2 H+ + NADH + O2 → 4-Aminophenol + CO2 + H2O + NAD+ in the cytosol. 4-aminobenzoate,NADH:oxygen oxidoreductase (1-hydroxylating, decarboxylating), encoded by B21_RS22285.
- Benzamide + H2O → benzoate + Ammonium in the cytosol. Acylamide aminohydrolase (EC 3.5.1.4), encoded by B21_RS01130.